A KEGG organism pathway
Organism: Orientia tsutsugamushi Boryong (Prokaryotes > Bacteria > Alphaproteobacteria > Orientia)
Genes are placed on KEGG's reference pathway by orthology. The organism may not use every step.

## Reaction sequence 1 (genes listed for only part of it)
1. Chorismate <=> 4-Hydroxybenzoate. Reaction R01302. No gene is listed for this step.
2. 4-Hydroxybenzoate + all-trans-Polyprenyl diphosphate <=> 4-Hydroxy-3-polyprenylbenzoate. all-trans-Polyprenyl diphosphate + 4-Hydroxybenzoate <=> 4-Hydroxy-3-polyprenylbenzoate + Diphosphate (R05000, EC 2.5.1.39). Catalysed by 4-hydroxybenzoate polyprenyltransferase: ubiA (OTBS_0274).
3. 4-Hydroxy-3-polyprenylbenzoate <=> 2-Polyprenylphenol. 2-Polyprenylphenol + CO2 <=> 4-Hydroxy-3-polyprenylbenzoate (R04985, EC 4.1.1.98). Catalysed by 4-hydroxy-3-polyprenylbenzoate decarboxylase: ubiD (OTBS_2174); flavin prenyltransferase: ubiX (OTBS_0331).
4. 2-Polyprenylphenol <=> 2-Polyprenyl-6-hydroxyphenol. Reaction R08768. No gene is listed for this step.
5. 2-Polyprenyl-6-hydroxyphenol <=> 2-Polyprenyl-6-methoxyphenol. 2-Polyprenyl-6-hydroxyphenol + S-Adenosyl-L-methionine <=> 2-Polyprenyl-6-methoxyphenol + S-Adenosyl-L-homocysteine (R08769, EC 2.1.1.222). Catalysed by 2-polyprenyl-6-hydroxyphenyl methylase / 3-demethylubiquinone-9 3-methyltransferase: ubiG (OTBS_1641).
6. 2-Polyprenyl-6-methoxyphenol <=> 2-Methoxy-6-all-trans-polyprenyl-1,4-benzoquinol. 2-Polyprenyl-6-methoxyphenol + Oxygen <=> 2-Methoxy-6-all-trans-polyprenyl-1,4-benzoquinol + H2O (R12658, EC 1.14.13.-). Catalysed by 2-octaprenyl-6-methoxyphenol hydroxylase: ubiH (OTBS_0152).
7. 2-Methoxy-6-all-trans-polyprenyl-1,4-benzoquinol <=> 5-Methoxy-2-methyl-3-(all-trans-polyprenyl)benzene-1,4-diol. S-Adenosyl-L-methionine + 2-Methoxy-6-all-trans-polyprenyl-1,4-benzoquinol <=> S-Adenosyl-L-homocysteine + 5-Methoxy-2-methyl-3-(all-trans-polyprenyl)benzene-1,4-diol (R09737, EC 2.1.1.201). Catalysed by demethylmenaquinone methyltransferase / 2-methoxy-6-polyprenyl-1,4-benzoquinol methylase: ubiE (OTBS_1565).
8. 5-Methoxy-2-methyl-3-(all-trans-polyprenyl)benzene-1,4-diol <=> 3-Demethylubiquinol. 5-Methoxy-2-methyl-3-(all-trans-polyprenyl)benzene-1,4-diol + Reduced acceptor + Oxygen <=> 3-Demethylubiquinol + Acceptor + H2O (R12067, EC 1.14.99.60). Catalysed by 3-demethoxyubiquinol 3-hydroxylase: coq7 (OTBS_0144).
9. 3-Demethylubiquinol <=> Ubiquinol. S-Adenosyl-L-methionine + 3-Demethylubiquinol <=> S-Adenosyl-L-homocysteine + Ubiquinol (R12657, EC 2.1.1.64). Catalysed by 2-polyprenyl-6-hydroxyphenyl methylase / 3-demethylubiquinone-9 3-methyltransferase: ubiG.

## Reaction sequence 2 (genes listed for only part of it)
1. L-Glutamate <=> L-Glutamyl-tRNA(Glu). tRNA(Glu) + L-Glutamate + ATP <=> L-Glutamyl-tRNA(Glu) + Diphosphate + AMP (R05578, EC 6.1.1.17). Catalysed by glutamyl-tRNA synthetase: gltX (OTBS_0573), gltX (OTBS_1957).
2. L-Glutamyl-tRNA(Glu) <=> (S)-4-Amino-5-oxopentanoate. Reaction R04109. No gene is listed for this step.
3. (S)-4-Amino-5-oxopentanoate <=> 5-Aminolevulinate. Reaction R02272. No gene is listed for this step.
4. 5-Aminolevulinate <=> Porphobilinogen. 2 5-Aminolevulinate <=> Porphobilinogen + 2 H2O (R00036, EC 4.2.1.24). Catalysed by porphobilinogen synthase: hemB (OTBS_1224).
5. Porphobilinogen <=> Hydroxymethylbilane. 4 Porphobilinogen + H2O <=> Hydroxymethylbilane + 4 Ammonia (R00084, EC 2.5.1.61). Catalysed by hydroxymethylbilane synthase: hemC (OTBS_0843).
6. Hydroxymethylbilane <=> Uroporphyrinogen III. Reaction R03165. No gene is listed for this step.
7. Uroporphyrinogen III <=> Coproporphyrinogen III. Uroporphyrinogen III <=> Coproporphyrinogen III + 4 CO2 (R03197, EC 4.1.1.37). Catalysed by uroporphyrinogen decarboxylase: hemE (OTBS_1010).
8. Coproporphyrinogen III <=> Protoporphyrinogen IX. Coproporphyrinogen III + Oxygen <=> Protoporphyrinogen IX + 2 CO2 + 2 H2O (R03220, EC 1.3.3.3). Catalysed by coproporphyrinogen III oxidase: hemF (OTBS_0188).
9. Protoporphyrinogen IX => Protoporphyrin. Protoporphyrinogen IX + 3 Acceptor <=> Protoporphyrin + 3 Reduced acceptor (R12605, EC 1.3.99.-). Catalysed by protoporphyrinogen IX oxidase: OTBS_1008.
10. Protoporphyrin <=> Heme. Protoporphyrin + Fe2+ <=> Heme + 2 H+ (R00310, EC 4.98.1.1). Catalysed by protoporphyrin/coproporphyrin ferrochelatase: hemH (OTBS_1009).

## Reaction sequence 3 (genes listed for only part of it)
1. L-Aspartate <=> 4-Phospho-L-aspartate. ATP + L-Aspartate <=> ADP + 4-Phospho-L-aspartate (R00480, EC 2.7.2.4). Catalysed by aspartate kinase: lysC (OTBS_1537).
2. 4-Phospho-L-aspartate <=> L-Aspartate 4-semialdehyde. L-Aspartate 4-semialdehyde + Orthophosphate + NADP+ <=> 4-Phospho-L-aspartate + NADPH + H+ (R02291, EC 1.2.1.11). Catalysed by aspartate-semialdehyde dehydrogenase: asd (OTBS_1798).
3. L-Aspartate 4-semialdehyde <=> (2S,4S)-4-Hydroxy-2,3,4,5-tetrahydrodipicolinate. L-Aspartate 4-semialdehyde + Pyruvate <=> (2S,4S)-4-Hydroxy-2,3,4,5-tetrahydrodipicolinate + H2O (R10147, EC 4.3.3.7). Catalysed by 4-hydroxy-tetrahydrodipicolinate synthase: dapA (OTBS_0393).
4. (2S,4S)-4-Hydroxy-2,3,4,5-tetrahydrodipicolinate <=> 2,3,4,5-Tetrahydrodipicolinate. 2,3,4,5-Tetrahydrodipicolinate + NAD+ + H2O <=> (2S,4S)-4-Hydroxy-2,3,4,5-tetrahydrodipicolinate + NADH + H+ (R04198, EC 1.17.1.8). Catalysed by 4-hydroxy-tetrahydrodipicolinate reductase: dapB (OTBS_0446). Alternatively: 2,3,4,5-Tetrahydrodipicolinate + NADP+ + H2O <=> (2S,4S)-4-Hydroxy-2,3,4,5-tetrahydrodipicolinate + NADPH + H+ (R04199, EC 1.17.1.8). Catalysed by 4-hydroxy-tetrahydrodipicolinate reductase: dapB.
5. 2,3,4,5-Tetrahydrodipicolinate <=> LL-2,6-Diaminoheptanedioate. Reaction R07613. No gene is listed for this step.
6. LL-2,6-Diaminoheptanedioate <=> meso-2,6-Diaminoheptanedioate. Reaction R02735. No gene is listed for this step.
7. meso-2,6-Diaminoheptanedioate <=> L-Lysine. Reaction R00451. No gene is listed for this step.

## Further reactions
trans-Anhydromevalonate 5-phosphate <=> Isopentenyl phosphate. trans-Anhydromevalonate 5-phosphate <=> Isopentenyl phosphate + CO2 (R12895, EC 4.1.1.126). Catalysed by flavin prenyltransferase: ubiX.
3-Methyl-2-oxobutanoic acid <=> L-Valine. L-Valine + 2-Oxoglutarate <=> 3-Methyl-2-oxobutanoic acid + L-Glutamate (R01214, EC 2.6.1.42). Catalysed by branched-chain amino acid aminotransferase: ilvE (OTBS_0394).
(S)-3-Methyl-2-oxopentanoic acid <=> L-Isoleucine. L-Isoleucine + 2-Oxoglutarate <=> (S)-3-Methyl-2-oxopentanoic acid + L-Glutamate (R02199, EC 2.6.1.42). Catalysed by branched-chain amino acid aminotransferase: ilvE.
Glycine <=> L-Serine. 5,10-Methylenetetrahydrofolate + Glycine + H2O <=> Tetrahydrofolate + L-Serine (R00945, EC 2.1.2.1). Catalysed by glycine hydroxymethyltransferase: glyA (OTBS_0253).
Glycine <=> Ammonia. Glycine + Tetrahydrofolate + NAD+ <=> 5,10-Methylenetetrahydrofolate + Ammonia + CO2 + NADH + H+ (R01221, EC 1.4.1.27). Catalysed by dihydrolipoyl dehydrogenase: lpdA (OTBS_0019).
Demethylmenaquinol <=> Menaquinol. Demethylmenaquinol + S-Adenosyl-L-methionine <=> Menaquinol + S-Adenosyl-L-homocysteine (R09736, EC 2.1.1.163). Catalysed by demethylmenaquinone methyltransferase / 2-methoxy-6-polyprenyl-1,4-benzoquinol methylase: ubiE.
Glycine <=> 5-Aminolevulinate. Succinyl-CoA + Glycine <=> 5-Aminolevulinate + CoA + CO2 (R00830, EC 2.3.1.37). Catalysed by 5-aminolevulinate synthase: hemA (OTBS_0349).
Anthraniloyl-CoA <=> 2-Methylquinolin-4-ol. Anthraniloyl-CoA + 2 Malonyl-CoA <=> 2-Methylquinolin-4-ol + 3 CO2 + 3 CoA (R12049, EC 2.3.1.-). Catalysed by acyl carrier protein: acpP (OTBS_0382).
(S)-Malate <=> Oxaloacetate. (S)-Malate + NAD+ <=> Oxaloacetate + NADH + H+ (R00342, EC 1.1.1.37). Catalysed by malate dehydrogenase: mdh (OTBS_1845).
Ammonia <=> L-Glutamine. ATP + L-Glutamate + Ammonia <=> ADP + Orthophosphate + L-Glutamine (R00253, EC 6.3.1.2). Catalysed by glutamine synthetase: glnA (OTBS_1575).
Phenylpyruvate <=> L-Phenylalanine. L-Phenylalanine + 2-Oxoglutarate <=> Phenylpyruvate + L-Glutamate (R00694, EC 2.6.1.1). Catalysed by aspartate aminotransferase: aatA (OTBS_1766).
trans,trans-Farnesyl diphosphate <=> di-trans,poly-cis-Undecaprenyl diphosphate. trans,trans-Farnesyl diphosphate + 8 Isopentenyl diphosphate <=> di-trans,poly-cis-Undecaprenyl diphosphate + 8 Diphosphate (R06447, EC 2.5.1.31). Catalysed by undecaprenyl diphosphate synthase: uppS (OTBS_0268).
trans,trans-Farnesyl diphosphate <=> all-trans-Octaprenyl diphosphate. trans,trans-Farnesyl diphosphate + 5 Isopentenyl diphosphate <=> all-trans-Octaprenyl diphosphate + 5 Diphosphate (R09248, EC 2.5.1.90). Catalysed by octaprenyl-diphosphate synthase: ispB (OTBS_0315).
Acyl-carrier protein + Malonyl-CoA <=> Malonyl-[acyl-carrier protein]. Malonyl-CoA + Acyl-carrier protein <=> CoA + Malonyl-[acyl-carrier protein] (R01626, EC 2.3.1.39). Catalysed by [acyl-carrier-protein] S-malonyltransferase: fabD (OTBS_0743).
Malonyl-CoA <=> Dodecanoyl-[acyl-carrier protein]. Malonyl-CoA + Acetyl-CoA <=> Dodecanoyl-[acyl-carrier protein] (R11671). Catalysed by 3-oxoacyl-[acyl-carrier protein] reductase: fabG (OTBS_0381); enoyl-[acyl-carrier protein] reductase I: fabI (OTBS_0706); [acyl-carrier-protein] S-malonyltransferase: fabD.
L-Aspartate <=> Oxaloacetate. L-Aspartate + 2-Oxoglutarate <=> Oxaloacetate + L-Glutamate (R00355, EC 2.6.1.1). Catalysed by aspartate aminotransferase: aatA.
Pyruvate <=> Acetyl-CoA. Pyruvate + CoA + NAD+ <=> Acetyl-CoA + CO2 + NADH + H+ (R00209, EC 1.2.1.104). Catalysed by dihydrolipoyl dehydrogenase: lpdA; pyruvate dehydrogenase E2 component (dihydrolipoyllysine-residue acetyltransferase): OTBS_1347.
4-Coumarate <=> 4-Hydroxystyrene. 4-Coumarate <=> 4-Hydroxystyrene + CO2 (R02952, EC 4.1.1.102). Catalysed by flavin prenyltransferase: ubiX.
L-Tyrosine <=> 3-(4-Hydroxyphenyl)pyruvate. L-Tyrosine + 2-Oxoglutarate <=> 3-(4-Hydroxyphenyl)pyruvate + L-Glutamate (R00734, EC 2.6.1.1). Catalysed by aspartate aminotransferase: aatA.
Dimethylallyl diphosphate <=> tRNA containing 6-isopentenyladenosine. Dimethylallyl diphosphate + tRNA adenine <=> Diphosphate + tRNA containing 6-isopentenyladenosine (R01122, EC 2.5.1.75). Catalysed by tRNA dimethylallyltransferase: miaA (OTBS_0858).
2-Oxoglutarate <=> Succinyl-CoA. 2-Oxoglutarate + CoA + NAD+ <=> Succinyl-CoA + CO2 + NADH + H+ (R08549, EC 1.2.1.105). Catalysed by 2-oxoglutarate dehydrogenase E1 component: sucA (OTBS_1490); dihydrolipoyl dehydrogenase: lpdA; 2-oxoglutarate dehydrogenase E2 component (dihydrolipoamide succinyltransferase): sucB (OTBS_1491).
N-Acetyl-L-glutamate <=> N-Acetyl-L-glutamate 5-phosphate. ATP + N-Acetyl-L-glutamate <=> ADP + N-Acetyl-L-glutamate 5-phosphate (R02649, EC 2.7.2.8). Catalysed by acetylglutamate kinase: argB (OTBS_1414).
Uroporphyrinogen I <=> Coproporphyrinogen I. Uroporphyrinogen I <=> Coproporphyrinogen I + 4 CO2 (R04972, EC 4.1.1.37). Catalysed by uroporphyrinogen decarboxylase: hemE.
Heme <=> Heme O. Heme + H2O + trans,trans-Farnesyl diphosphate <=> Heme O + Diphosphate (R07411, EC 2.5.1.141). Catalysed by heme o synthase: cyoB (OTBS_1799).
Heme O <=> Heme A. Heme O + H2O + 2 Acceptor <=> Heme A + 2 Reduced acceptor (R07412, EC 1.17.99.9). Catalysed by heme a synthase: coxW (OTBS_1883).
3-Phospho-D-glycerate <=> 3-Phospho-D-glyceroyl phosphate. ATP + 3-Phospho-D-glycerate <=> ADP + 3-Phospho-D-glyceroyl phosphate (R01512, EC 2.7.2.3). Catalysed by phosphoglycerate kinase: OTBS_0951.
2-Oxo-5-methylthiopentanoic acid <=> Homomethionine. 2-Oxo-5-methylthiopentanoic acid + L-Amino acid <=> Homomethionine + 2-Oxo acid (R08622, EC 2.6.1.-). Catalysed by branched-chain amino acid aminotransferase: ilvE.
CDP-diacylglycerol <=> Phosphatidylserine. CDP-diacylglycerol + L-Serine <=> CMP + Phosphatidylserine (R01800, EC 2.7.8.8). Catalysed by CDP-diacylglycerol---serine O-phosphatidyltransferase: pssA (OTBS_0146).
Phosphatidylserine <=> Phosphatidylethanolamine. Phosphatidylserine <=> Phosphatidylethanolamine + CO2 (R02055, EC 4.1.1.65). Catalysed by phosphatidylserine decarboxylase: psd (OTBS_0145).
Phosphatidate <=> CDP-diacylglycerol. CTP + Phosphatidate <=> Diphosphate + CDP-diacylglycerol (R01799, EC 2.7.7.41). Catalysed by phosphatidate cytidylyltransferase: cdsA (OTBS_0267).
Phosphatidate <=> 1-Acyl-sn-glycerol 3-phosphate. Phosphatidate + CoA <=> 1-Acyl-sn-glycerol 3-phosphate + Acyl-CoA (R02241, EC 2.3.1.51). Catalysed by 1-acyl-sn-glycerol-3-phosphate acyltransferase: plsC (OTBS_0216).
ADP <=> ATP. ATP + NDP <=> ADP + Nucleoside triphosphate (R00331, EC 2.7.4.6). Catalysed by nucleoside-diphosphate kinase: ndk (OTBS_1862).
sn-Glycerol 3-phosphate <=> Glycerone phosphate. sn-Glycerol 3-phosphate + NAD+ <=> Glycerone phosphate + NADH + H+ (R00842, EC 1.1.1.94). Catalysed by glycerol-3-phosphate dehydrogenase (NAD(P)+): gpsA (OTBS_1307).
sn-Glycerol 3-phosphate <=> Glycerone phosphate. sn-Glycerol 3-phosphate + NADP+ <=> Glycerone phosphate + NADPH + H+ (R00844, EC 1.1.1.94). Catalysed by glycerol-3-phosphate dehydrogenase (NAD(P)+): gpsA.
2-Polyprenyl-6-methoxyphenol <=> 2-Polyprenyl-6-methoxy-1,4-benzoquinone. 2-Polyprenyl-6-methoxyphenol + Oxygen <=> 2-Polyprenyl-6-methoxy-1,4-benzoquinone + H2O (R08773, EC 1.14.13.-). Catalysed by 2-octaprenyl-6-methoxyphenol hydroxylase: ubiH.
2-Polyprenyl-6-methoxy-1,4-benzoquinone <=> 2-Polyprenyl-3-methyl-6-methoxy-1,4-benzoquinone. 2-Polyprenyl-6-methoxy-1,4-benzoquinone + S-Adenosyl-L-methionine <=> 2-Polyprenyl-3-methyl-6-methoxy-1,4-benzoquinone + S-Adenosyl-L-homocysteine (R08774). Catalysed by demethylmenaquinone methyltransferase / 2-methoxy-6-polyprenyl-1,4-benzoquinol methylase: ubiE.
2-Polyprenyl-3-methyl-6-methoxy-1,4-benzoquinone <=> 2-Polyprenyl-3-methyl-5-hydroxy-6-methoxy-1,4-benzoquinone. 2-Polyprenyl-3-methyl-6-methoxy-1,4-benzoquinone + Reduced acceptor + Oxygen <=> 2-Polyprenyl-3-methyl-5-hydroxy-6-methoxy-1,4-benzoquinone + Acceptor + H2O (R08775, EC 1.14.13.-). Catalysed by 3-demethoxyubiquinol 3-hydroxylase: coq7.
D-Glyceraldehyde 3-phosphate <=> Glycerone phosphate (R01015, EC 5.3.1.1). Catalysed by triosephosphate isomerase (TIM): tpiA (OTBS_0140).
D-Glyceraldehyde 3-phosphate <=> 3-Phospho-D-glyceroyl phosphate. D-Glyceraldehyde 3-phosphate + Orthophosphate + NAD+ <=> 3-Phospho-D-glyceroyl phosphate + NADH + H+ (R01061, EC 1.2.1.12). Catalysed by glyceraldehyde 3-phosphate dehydrogenase (phosphorylating): gap (OTBS_0952).
D-Ribose 5-phosphate <=> D-Ribulose 5-phosphate (R01056, EC 5.3.1.6). Catalysed by ribose 5-phosphate isomerase B: lacA (OTBS_0684).
2-Oxoadipate <=> Glutaryl-CoA. 2-Oxoadipate + CoA + NAD+ <=> Glutaryl-CoA + CO2 + NADH + H+ (R01933, EC 1.2.1.-). Catalysed by dihydrolipoyl dehydrogenase: lpdA; 2-oxoglutarate dehydrogenase E2 component (dihydrolipoamide succinyltransferase): sucB.
Isocitrate <=> Oxalosuccinate. Isocitrate + NADP+ <=> Oxalosuccinate + NADPH + H+ (R01899, EC 1.1.1.42). Catalysed by isocitrate dehydrogenase: icd (OTBS_0842).
Oxalosuccinate <=> 2-Oxoglutarate. Oxalosuccinate <=> 2-Oxoglutarate + CO2 (R00268, EC 1.1.1.42). Catalysed by isocitrate dehydrogenase: icd.
(S)-Malate <=> Fumarate. (S)-Malate <=> Fumarate + H2O (R01082, EC 4.2.1.2). Catalysed by fumarate hydratase, class II: fumC (OTBS_0663).
1D-myo-Inositol 3-phosphate <=> myo-Inositol. 1D-myo-Inositol 3-phosphate + H2O <=> myo-Inositol + Orthophosphate (R01187, EC 3.1.3.25). Catalysed by myo-inositol-1(or 4)-monophosphatase: OTBS_0946.
Succinate <=> Succinyl-CoA. ATP + Succinate + CoA <=> ADP + Orthophosphate + Succinyl-CoA (R00405, EC 6.2.1.5). Catalysed by succinyl-CoA synthetase alpha subunit: sucD (OTBS_0150); succinyl-CoA synthetase beta subunit: sucC (OTBS_0151).
Succinate <=> Fumarate. Quinone + Succinate <=> Hydroquinone + Fumarate (R02164, EC 1.3.5.1). Catalysed by succinate dehydrogenase flavoprotein subunit: sdhA (OTBS_1698); succinate dehydrogenase iron-sulfur subunit: sdhB (OTBS_1699); succinate dehydrogenase cytochrome b subunit: sdhC (OTBS_1696); succinate dehydrogenase membrane anchor subunit: sdhD (OTBS_1697).
Fe-coproporphyrin III <=> Coproporphyrin III. Fe-coproporphyrin III + 2 H+ <=> Coproporphyrin III + Fe2+ (R11329, EC 4.99.1.9). Catalysed by protoporphyrin/coproporphyrin ferrochelatase: hemH.
AMP <=> ADP. ATP + AMP <=> 2 ADP (R00127, EC 2.7.4.3). Catalysed by adenylate kinase: adk (OTBS_0356).
L-Leucine <=> 4-Methyl-2-oxopentanoate. L-Leucine + 2-Oxoglutarate <=> 4-Methyl-2-oxopentanoate + L-Glutamate (R01090, EC 2.6.1.42). Catalysed by branched-chain amino acid aminotransferase: ilvE.
Apo-[acyl-carrier protein] <=> Acyl-carrier protein. CoA + Apo-[acyl-carrier protein] <=> Adenosine 3',5'-bisphosphate + Acyl-carrier protein (R01625, EC 2.7.8.7). Catalysed by holo-[acyl-carrier protein] synthase: acpS (OTBS_0918).
1-(5-Phospho-D-ribosyl)-5-amino-4-imidazolecarboxylate <=> 1-(5'-Phosphoribosyl)-5-amino-4-(N-succinocarboxamide)-imidazole. ATP + 1-(5-Phospho-D-ribosyl)-5-amino-4-imidazolecarboxylate + L-Aspartate <=> ADP + Orthophosphate + 1-(5'-Phosphoribosyl)-5-amino-4-(N-succinocarboxamide)-imidazole (R04591, EC 6.3.2.6). Catalysed by phosphoribosylaminoimidazole-succinocarboxamide synthase: purC (OTBS_0388).
2-Octaprenyl-6-methoxy-1,4-benzoquinone <=> 2-Octaprenyl-3-methyl-6-methoxy-1,4-benzoquinone. 2-Octaprenyl-6-methoxy-1,4-benzoquinone + S-Adenosyl-L-methionine <=> 2-Octaprenyl-3-methyl-6-methoxy-1,4-benzoquinone + S-Adenosyl-L-homocysteine (R04990). Catalysed by demethylmenaquinone methyltransferase / 2-methoxy-6-polyprenyl-1,4-benzoquinol methylase: ubiE.
2-Octaprenyl-3-methyl-5-hydroxy-6-methoxy-1,4-benzoquinone <=> Ubiquinone-8. 2-Octaprenyl-3-methyl-5-hydroxy-6-methoxy-1,4-benzoquinone + S-Adenosyl-L-methionine <=> Ubiquinone-8 + S-Adenosyl-L-homocysteine (R05614, EC 2.1.1.64). Catalysed by 2-polyprenyl-6-hydroxyphenyl methylase / 3-demethylubiquinone-9 3-methyltransferase: ubiG.
Enzyme N6-(dihydrolipoyl)lysine + NAD+ <=> Enzyme N6-(lipoyl)lysine + NADH + H+ (R07618, EC 1.8.1.4). Catalysed by dihydrolipoyl dehydrogenase: lpdA.

## Other genes on the map
ppdK (OTBS_0767): pyruvate, phosphate dikinase [K01006; EC 2.7.9.1]

This pathway is Biosynthesis of secondary metabolites - Orientia tsutsugamushi Boryong.
KEGG pathway ots01110
Class: Pathway map
